Path2Models BMID000000142104: Cyanoamino acid metabolism
Organism: Nonlabens dokdonensis (strain DSM 17205 / KCTC 12402 / DSW-6)
8 reactions and 5 genes.
The model assigns no subsystems; reactions are grouped by the KEGG pathway of their KEGG reaction, so a group may be only a fragment of its pathway. Arrows are two-way because the pipeline did not curate directions.

1. 5,10-Methylenetetrahydrofolate:glycine hydroxymethyltransferase (MNXR2619_i), EC 2.1.2.1
   (6R)-5,10-methylenetetrahydrofolate + H2O + glycine <-> L-serine + (6S)-5,6,7,8-tetrahydrofolate  (intracellular)
   Genes: DDD_2333 or DDD_3461

2. RXN-5341.c (MNXR22682_i), EC 3.2.1.21
   H2O + linamarin <-> beta-D-glucose + 2-hydroxy-2-methylpropanenitrile  (intracellular)
   Genes: DDD_2367

3. RXN-9674.c (MNXR23958_i), EC 3.2.1.21
   beta-D-glucose + (2R)-2-hydroxy-2-methylbutanenitrile <-> lotaustralin + H2O  (intracellular)
   Genes: DDD_2367

4. RXN-9588.c (MNXR12066_i), EC 3.2.1.-, 3.2.1.21
   H2O + dhurrin <-> beta-D-glucose + (S)-4-hydroxymandelonitrile  (intracellular)
   Genes: DDD_2367

5. amygdalin beta-glucosidase (MNXR8496_i), EC 3.2.1.117, 3.2.1.21
   H2O + (R)-amygdalin <-> (R)-prunasin + D-glucopyranose  (intracellular)
   Genes: DDD_2367

6. (R)-Prunasin beta-D-glucohydrolase (MNXR8497_i), EC 3.2.1.118, 3.2.1.21
   H2O + (R)-prunasin <-> mandelonitrile + D-glucopyranose  (intracellular)
   Genes: DDD_2367

7. L-Asparagine amidohydrolase (MNXR842_i), EC 3.5.1.1, 3.5.1.38, 3.5.5.4
   NH4(+) + L-aspartate(1-) <-> L-asparagine zwitterion + H2O  (intracellular)
   Genes: DDD_1928 or DDD_0592

8. L-aspartate:ammonia ligase (AMP-forming) (MNXR844_i), EC 6.3.1.1, 6.3.5.4
   H(+) + diphosphate(3-) + AMP + L-asparagine zwitterion <-> NH4(+) + ATP + L-aspartate(1-)  (intracellular)
   Genes: DDD_0592 or DDD_1928

Genes: DDD_1928, DDD_0592, DDD_2333, DDD_3461, DDD_2367